A KEGG organism pathway
Organism: Nicotiana tomentosiformis (Eukaryotes > Plants > Eudicots > Nightshade family) (part 8 of 12)
The steps and any description are KEGG's general ones. This genome's genes are matched to them by orthology.

Further reactions:
L-Glutamate <=> L-Glutamine. L-Glutamine + H2O <=> L-Glutamate + Ammonia (R00256, EC 6.3.5.5). Catalysed by carbamoyl-phosphate synthase large subunit: 104088841; carbamoyl-phosphate synthase small subunit: 104103847.
2-Oxoglutaramate <=> 2-Oxoglutarate. 2-Oxoglutaramate + H2O <=> 2-Oxoglutarate + Ammonia (R00269, EC 3.5.1.3). Catalysed by omega-amidase: 104090971, 104101022, 104110846, 104113926.
2-Oxoglutarate <=> L-Glutamate. 2 L-Glutamate + NAD+ <=> L-Glutamine + 2-Oxoglutarate + NADH + H+ (R00093, EC 1.4.1.14). Catalysed by glutamate synthase (NADH): 104098510.
L-Glutamate <=> (S)-1-Pyrroline-5-carboxylate. (S)-1-Pyrroline-5-carboxylate + NAD+ + 2 H2O <=> L-Glutamate + NADH + H+ (R00707, EC 1.2.1.88). Catalysed by 1-pyrroline-5-carboxylate dehydrogenase: 104094076.
2-Oxoglutarate <=> L-Glutamate. L-Glutamate + NAD+ + H2O <=> 2-Oxoglutarate + Ammonia + NADH + H+ (R00243, EC 1.4.1.3). Catalysed by glutamate dehydrogenase (NAD(P)+): 104095359, 104097849, 104111864, 104112949, 104118661.
Glyoxylate <=> Glycolate. Glycolate + NADP+ <=> Glyoxylate + NADPH + H+ (R00465, EC 1.1.1.79). Catalysed by glyoxylate/hydroxypyruvate reductase: 104086150, 104116993, 104116994, 104116996; glyoxylate/succinic semialdehyde reductase: 104105566, 104108864.
(4R)-4-Hydroxy-2-oxoglutarate <=> L-erythro-4-Hydroxyglutamate. L-erythro-4-Hydroxyglutamate + 2-Oxoglutarate <=> (4R)-4-Hydroxy-2-oxoglutarate + L-Glutamate (R05052, EC 2.6.1.1). Catalysed by aspartate aminotransferase, chloroplastic: 104111195; aspartate aminotransferase, cytoplasmic: 104091393, 104109843; aspartate aminotransferase, mitochondrial: 104090398, 104115756.
L-erythro-4-Hydroxyglutamate <=> L-1-Pyrroline-3-hydroxy-5-carboxylate. L-1-Pyrroline-3-hydroxy-5-carboxylate + NAD+ + 2 H2O <=> L-erythro-4-Hydroxyglutamate + NADH + H+ (R04444, EC 1.2.1.88). Catalysed by 1-pyrroline-5-carboxylate dehydrogenase: 104094076.
L-erythro-4-Hydroxyglutamate <=> L-1-Pyrroline-3-hydroxy-5-carboxylate. L-1-Pyrroline-3-hydroxy-5-carboxylate + NADP+ + 2 H2O <=> L-erythro-4-Hydroxyglutamate + NADPH + H+ (R04445, EC 1.2.1.88). Catalysed by 1-pyrroline-5-carboxylate dehydrogenase: 104094076.
L-erythro-4-Hydroxyglutamate <=> L-4-Hydroxyglutamate semialdehyde. L-erythro-4-Hydroxyglutamate + NADH + H+ <=> L-4-Hydroxyglutamate semialdehyde + NAD+ + H2O (R05051, EC 1.2.1.88). Catalysed by 1-pyrroline-5-carboxylate dehydrogenase: 104094076.
L-Serine + Glyoxylate <=> Glycine + Hydroxypyruvate. L-Serine + Pyruvate <=> Hydroxypyruvate + L-Alanine (R00585, EC 2.6.1.51). Catalysed by alanine-glyoxylate transaminase / serine-glyoxylate transaminase / serine-pyruvate transaminase: 104111654.
Pyridoxine <=> Pyridoxine phosphate. ATP + Pyridoxine <=> ADP + Pyridoxine phosphate (R01909, EC 2.7.1.35). Catalysed by pyridoxine kinase: 104119428.
Pyridoxine <=> Pyridoxine phosphate. Pyridoxine + Orthophosphate <=> Pyridoxine phosphate + H2O (R01911, EC 3.1.3.74). Catalysed by pyridoxal phosphate phosphatase PHOSPHO2: 104101574, 104107603.
Glycine <=> L-Threonine. L-Threonine <=> Glycine + Acetaldehyde (R00751, EC 4.1.2.48). Catalysed by threonine aldolase: 104121285.
Hydrogen cyanide + L-Cysteine <=> 3-Cyano-L-alanine. L-Cysteine + Hydrogen cyanide <=> Hydrogen sulfide + 3-Cyano-L-alanine (R03524, EC 4.4.1.9). Catalysed by L-3-cyanoalanine synthase/ cysteine synthase: 104117492, 104118550.
3-Cyano-L-alanine <=> L-Aspartate. 3-Cyano-L-alanine + 2 H2O <=> L-Aspartate + Ammonia (R00486, EC 3.5.5.4). Catalysed by beta-cyano-L-alanine hydratase/nitrilase: 104091838, 104099483.
Acetate <=> Acetyl adenylate. ATP + Acetate <=> Diphosphate + Acetyl adenylate (R00316, EC 6.2.1.1). Catalysed by acetyl-CoA synthetase: 104108845, 104114412; acetate/butyrate---CoA ligase: 104087598, 104111985.
Acetyl adenylate <=> Acetyl-CoA. Acetyl adenylate + CoA <=> AMP + Acetyl-CoA (R00236, EC 6.2.1.1). Catalysed by acetyl-CoA synthetase: 104108845, 104114412; acetate/butyrate---CoA ligase: 104087598, 104111985.
Acetaldehyde <=> Acetate. Acetaldehyde + NAD+ + H2O <=> Acetate + NADH + H+ (R00710, EC 1.2.1.3). Catalysed by aldehyde dehydrogenase (NAD+): 104087371, 104089966, 104095555, 104105620, 104109643; aldehyde dehydrogenase family 7 member A1: 104107938.
(R)-Lactate <=> Methylglyoxal. (R)-Lactate <=> Methylglyoxal + H2O (R09796, EC 4.2.1.130). Catalysed by D-lactate dehydratase: 104106699.
Pyruvate <=> (R)-Lactate. (R)-Lactate + 2 Ferricytochrome c <=> Pyruvate + 2 Ferrocytochrome c + 2 H+ (R00197, EC 1.1.2.4). Catalysed by D-lactate dehydrogenase (cytochrome): 104110753.
Acetyl phosphate <=> Acetate. Acetyl phosphate + H2O <=> Acetate + Orthophosphate (R00317, EC 3.6.1.7). Catalysed by acylphosphatase: 104109373.
Pyruvate <=> Acetyl-CoA. Pyruvate + CoA + NAD+ <=> Acetyl-CoA + CO2 + NADH + H+ (R00209, EC 1.2.1.104). Catalysed by pyruvate dehydrogenase E1 component subunit alpha: 104087631, 104106010, 104113919, 104115119; pyruvate dehydrogenase E1 component subunit beta: 104089851, 104106177, 104108270, 104115510, 104120301; dihydrolipoyl dehydrogenase: 104087490, 104090358, 104091597, 104098841, 104102072; pyruvate dehydrogenase E2 component (dihydrolipoyllysine-residue acetyltransferase): 104097323, 104098084, 104108652, 104114888, 104119381, 104121152.
Pyruvate <=> (S)-Lactate. (S)-Lactate + NAD+ <=> Pyruvate + NADH + H+ (R00703, EC 1.1.1.27). Catalysed by L-lactate dehydrogenase: 104094615, 104097700, 104114931.
Pyruvate <=> L-Cysteine. L-Cysteine + H2O <=> Hydrogen sulfide + Pyruvate + Ammonia (R00782, EC 4.4.1.13, 4.4.1.28). Catalysed by cysteine-S-conjugate beta-lyase: 104100982, 104117373; L-cysteine desulfhydrase: 104111542, 104120808.
L-Cystine <=> Thiocysteine. L-Cystine + H2O <=> Pyruvate + Ammonia + Thiocysteine (R02408, EC 4.4.1.13). Catalysed by cysteine-S-conjugate beta-lyase: 104100982, 104117373.
L-Cysteate <=> 3-Sulfopyruvate. L-Cysteate + 2-Oxoglutarate <=> 3-Sulfopyruvate + L-Glutamate (R02433, EC 2.6.1.1). Catalysed by aspartate aminotransferase, chloroplastic: 104111195; aspartate aminotransferase, cytoplasmic: 104091393, 104109843; aspartate aminotransferase, mitochondrial: 104090398, 104115756.
Pyruvate <=> Mercaptopyruvate. Mercaptopyruvate + Thioredoxin <=> Hydrogen sulfide + Pyruvate + Thioredoxin disulfide (R03105, EC 2.8.1.2). Catalysed by thiosulfate/3-mercaptopyruvate sulfurtransferase: 104085184, 104101911.
D-Cysteine <=> Pyruvate. D-Cysteine + H2O <=> Hydrogen sulfide + Ammonia + Pyruvate (R01874, EC 4.4.1.15). Catalysed by D-cysteine desulfhydrase: 104094405, 104116079, 104118123.
3-Sulfinylpyruvate <=> 3-Sulfino-L-alanine. 3-Sulfino-L-alanine + 2-Oxoglutarate <=> 3-Sulfinylpyruvate + L-Glutamate (R02619, EC 2.6.1.1). Catalysed by aspartate aminotransferase, chloroplastic: 104111195; aspartate aminotransferase, cytoplasmic: 104091393, 104109843; aspartate aminotransferase, mitochondrial: 104090398, 104115756.
L-Cysteine + [Enzyme]-cysteine <=> [Enzyme]-S-sulfanylcysteine. [Enzyme]-cysteine + L-Cysteine <=> [Enzyme]-S-sulfanylcysteine + L-Alanine (R07460, EC 2.8.1.7). Catalysed by cysteine desulfurase: 104110646.
3-Sulfino-L-alanine <=> Hypotaurine. 3-Sulfino-L-alanine <=> Hypotaurine + CO2 (R02466, EC 4.1.1.15). Catalysed by glutamate decarboxylase: 104108830, 104108891, 104110227, 104121151.
Taurine <=> L-Cysteate. L-Cysteate <=> Taurine + CO2 (R01682, EC 4.1.1.15). Catalysed by glutamate decarboxylase: 104108830, 104108891, 104110227, 104121151.
Hypotaurine <=> Taurine. Hypotaurine + NADPH + H+ + Oxygen <=> Taurine + NADP+ + H2O (R12959, EC 1.8.1.-). Catalysed by dimethylaniline monooxygenase (N-oxide forming) / hypotaurine monooxygenase: 104096569, 104101133, 104103649, 104115695.
Mercaptopyruvate <=> L-Cysteine. L-Cysteine + 2-Oxoglutarate <=> Mercaptopyruvate + Glutamate (R00896, EC 2.6.1.1). Catalysed by aspartate aminotransferase, chloroplastic: 104111195; aspartate aminotransferase, cytoplasmic: 104091393, 104109843; aspartate aminotransferase, mitochondrial: 104090398, 104115756.
Phosphoenolpyruvate <=> Pyruvate. Nucleoside triphosphate + Pyruvate <=> NDP + Phosphoenolpyruvate (R02320, EC 2.7.1.40). Catalysed by pyruvate kinase: 104088963, 104090286, 104092161, 104094846, 104097319, 104097799, 104105453, 104111396, 104117817, 104118004, 104118299.
Oxaloacetate <=> L-Aspartate. L-Aspartate + H2O + Oxygen <=> Oxaloacetate + Ammonia + Hydrogen peroxide (R00357, EC 1.4.3.16). Catalysed by L-aspartate oxidase: 104084829, 104090983.
Glyoxylate <=> Glycolate. Glycolate + NAD+ <=> Glyoxylate + NADH + H+ (R00717, EC 1.1.1.29). Catalysed by glycerate dehydrogenase: 104105432.
2-Oxoglutarate <=> Succinyl-CoA. 2-Oxoglutarate + CoA + NAD+ <=> Succinyl-CoA + CO2 + NADH + H+ (R08549, EC 1.2.1.105). Catalysed by 2-oxoglutarate dehydrogenase E1 component: 104095375, 104116207; dihydrolipoyl dehydrogenase: 104087490, 104090358, 104091597, 104098841, 104102072; 2-oxoglutarate dehydrogenase E2 component (dihydrolipoamide succinyltransferase): 104095322, 104100129.
trans,trans-Farnesyl diphosphate <=> Squalene. 2 trans,trans-Farnesyl diphosphate + NADPH + H+ <=> Squalene + 2 Diphosphate + NADP+ (R06223, EC 2.5.1.21). Catalysed by farnesyl-diphosphate farnesyltransferase: 104088294, 104090848, 104111326, 104121410.
trans,trans-Farnesyl diphosphate <=> Nerolidol. trans,trans-Farnesyl diphosphate + H2O <=> Nerolidol + Diphosphate (R08374, EC 4.2.3.48). Catalysed by (3S,6E)-nerolidol synthase: 104117466.
Lanosterol <=> 4,4-Dimethyl-5alpha-cholesta-8,14,24-trien-3beta-ol. Lanosterol + 6 Reduced ferredoxin + 6 H+ + 3 Oxygen <=> 4,4-Dimethyl-5alpha-cholesta-8,14,24-trien-3beta-ol + Formate + 6 Oxidized ferredoxin + 4 H2O (R12323, EC 1.14.15.36). Catalysed by sterol 14alpha-demethylase: 104096055.
Zymosterol <=> 5alpha-Cholesta-7,24-dien-3beta-ol (R04804, EC 5.3.3.5). Catalysed by cholestenol Delta-isomerase: 104085771.
Desmosterol <=> Cholesterol. Cholesterol + NADP+ <=> Desmosterol + H+ + NADPH (R01457, EC 1.3.1.72). Catalysed by Delta24-sterol reductase: 104115531, 104115748.
7-Dehydrodesmosterol <=> 7-Dehydrocholesterol. 7-Dehydrodesmosterol + NADPH + H+ <=> 7-Dehydrocholesterol + NADP+ (R07507, EC 1.3.1.72). Catalysed by Delta24-sterol reductase: 104115531, 104115748.
Lathosterol <=> 5alpha-Cholesta-7,24-dien-3beta-ol. Lathosterol + NADP+ <=> 5alpha-Cholesta-7,24-dien-3beta-ol + NADPH + H+ (R05703, EC 1.3.1.72). Catalysed by Delta24-sterol reductase: 104115531, 104115748.
2-Methylpropanoyl-CoA <=> 2-Methylprop-2-enoyl-CoA. 2-Methylpropanoyl-CoA + Acceptor <=> 2-Methylprop-2-enoyl-CoA + Reduced acceptor (R02661, EC 1.3.8.7). Catalysed by acyl-CoA dehydrogenase: 104108785.
2-Methylprop-2-enoyl-CoA <=> (S)-3-Hydroxyisobutyryl-CoA. 2-Methylprop-2-enoyl-CoA + H2O <=> (S)-3-Hydroxyisobutyryl-CoA (R04224, EC 4.2.1.17). Catalysed by enoyl-CoA hydratase: 104110431.
(S)-3-Hydroxyisobutyryl-CoA <=> (S)-3-Hydroxyisobutyrate. (S)-3-Hydroxyisobutyryl-CoA + H2O <=> CoA + (S)-3-Hydroxyisobutyrate (R05064, EC 3.1.2.4). Catalysed by 3-hydroxyisobutyryl-CoA hydrolase: 104089282, 104089447, 104091142, 104095630, 104104678, 104115801, 104116696.
(S)-3-Hydroxyisobutyrate <=> (S)-Methylmalonate semialdehyde. (S)-3-Hydroxyisobutyrate + NAD+ <=> (S)-Methylmalonate semialdehyde + NADH + H+ (R05066, EC 1.1.1.31). Catalysed by 3-hydroxyisobutyrate dehydrogenase: 104094834, 104115774; 3-hydroxyisobutyrate/3-hydroxypropionate dehydrogenase: 104113587.
(S)-Methylmalonate semialdehyde <=> Propanoyl-CoA. (S)-Methylmalonate semialdehyde + CoA + NAD+ <=> Propanoyl-CoA + CO2 + NADH + H+ (R00935, EC 1.2.1.27). Catalysed by malonate-semialdehyde dehydrogenase (acetylating) / methylmalonate-semialdehyde dehydrogenase: 104111545, 104111546.
(S)-Methylmalonate semialdehyde <=> Methylmalonate. (S)-Methylmalonate semialdehyde + NAD+ + H2O <=> Methylmalonate + NADH + H+ (R03869, EC 1.2.1.3). Catalysed by aldehyde dehydrogenase (NAD+): 104087371, 104089966, 104095555, 104105620, 104109643; aldehyde dehydrogenase family 7 member A1: 104107938.
2-Methylpropanoyl-CoA <=> [Dihydrolipoyllysine-residue (2-methylpropanoyl)transferase] S-(2-methylpropanoyl)dihydrolipoyllysine. 2-Methylpropanoyl-CoA + Enzyme N6-(dihydrolipoyl)lysine <=> CoA + [Dihydrolipoyllysine-residue (2-methylpropanoyl)transferase] S-(2-methylpropanoyl)dihydrolipoyllysine (R02662, EC 2.3.1.168). Catalysed by 2-oxoisovalerate dehydrogenase E2 component (dihydrolipoyl transacylase): 104113648.
(6E)-8-Methylnon-6-enoyl-CoA + Vanillylamine <=> Capsaicin. (6E)-8-Methylnon-6-enoyl-CoA + Vanillylamine <=> Capsaicin + CoA (R12626, EC 2.3.2.35). Catalysed by capsaicin synthase: 104099491.
(9Z,12Z,15Z)-Octadecatrienoic acid <=> Phosphatidylcholine. Phosphatidylcholine + H2O <=> 1-Acyl-sn-glycero-3-phosphocholine + (9Z,12Z,15Z)-Octadecatrienoic acid (R07859, EC 3.1.1.4). Catalysed by secretory phospholipase A2: 104091228; TAG lipase / steryl ester hydrolase / phospholipase A2 / LPA acyltransferase: 104085578, 104091702.
Phosphatidylcholine <=> Phosphatidate. Phosphatidylcholine + H2O <=> Phosphatidate + Choline (R01310, EC 3.1.4.4). Catalysed by phospholipase D1/2: 104089914, 104091055, 104093145, 104095351, 104096027, 104097890, 104098264, 104099166, 104106503, 104107587, 104111801, 104111943, 104114692, 104116520, 104117916; phospholipase D3/4: 104096100.
(9Z,12Z,15Z)-Octadecatrienoic acid <=> Phosphatidylcholine. Phosphatidylcholine + H2O <=> 2-Acyl-sn-glycero-3-phosphocholine + (9Z,12Z,15Z)-Octadecatrienoic acid (R07860, EC 3.1.1.32). Catalysed by phospholipase A1: 104094436, 104102584, 104113297; phospholipase A1: 104104869, 104116693.
Phenylpyruvate <=> 2-Hydroxyphenylacetate. Phenylpyruvate + Oxygen <=> 2-Hydroxyphenylacetate + CO2 (R01372, EC 1.13.11.27). Catalysed by 4-hydroxyphenylpyruvate dioxygenase: 104084945.
Phenylpyruvate <=> 2-Hydroxy-3-phenylpropenoate (R01378, EC 5.3.2.1). Catalysed by phenylpyruvate tautomerase: 104086153, 104093135, 104101288.
2-Phenylacetamide <=> Phenylacetic acid. 2-Phenylacetamide + H2O <=> Phenylacetic acid + Ammonia (R02540, EC 3.5.1.4). Catalysed by amidase: 104087255, 104104316, 104108170, 104120691, 108946518.
3-Fumarylpyruvate <=> Fumarate + Pyruvate. 3-Fumarylpyruvate + H2O <=> Fumarate + Pyruvate (R01085, EC 3.7.1.5). Catalysed by acylpyruvate hydrolase: 104113653.
L-Phenylalanine <=> Phenethylamine. L-Phenylalanine <=> Phenethylamine + CO2 (R00699, EC 4.1.1.28, 4.1.1.53). Catalysed by aromatic-L-amino-acid/L-tryptophan decarboxylase: 104113878, 104121182; phenylalanine decarboxylase: 104095303, 104095606, 104096073, 104097046, 104097306, 104103394, 104112462, 104113710, 108946339.
L-Tyrosine + 3,4-Dihydroxy-L-phenylalanine <=> Dopaquinone. 3,4-Dihydroxy-L-phenylalanine + L-Tyrosine + Oxygen <=> Dopaquinone + 3,4-Dihydroxy-L-phenylalanine + H2O (R02078, EC 1.10.3.1). Catalysed by polyphenol oxidase: 104085920, 104087343, 104098486, 104104551, 104109162, 104115752, 104118749.
3-(4-Hydroxyphenyl)pyruvate <=> 2-Hydroxy-3-(4-hydroxyphenyl)propenoate (R03342, EC 5.3.2.1). Catalysed by phenylpyruvate tautomerase: 104086153, 104093135, 104101288.
Mandelonitrile <=> Hydrogen cyanide. Mandelonitrile <=> Hydrogen cyanide + Benzaldehyde (R01767, EC 4.1.2.10). Catalysed by (R)-mandelonitrile lyase: 104107041.
Mandelonitrile <=> Prunasin. Prunasin + H2O <=> Mandelonitrile + D-Glucose (R02558, EC 3.2.1.21). Catalysed by beta-glucosidase: 104090602, 104099451, 104108570, 104121503; beta-glucosidase: 104085852, 104091760, 104098373, 104102999, 104103000, 104104561, 104107187, 104111787, 104112704, 104114036; beta-glucosidase: 104094910, 104095654, 104097812, 104100272, 104100274, 104102377, 104109728, 104115299, 104115503, 104120252.
Prunasin <=> Amygdalin. Prunasin + D-Glucose <=> Amygdalin + H2O (R02985, EC 3.2.1.21). Catalysed by beta-glucosidase: 104090602, 104099451, 104108570, 104121503; beta-glucosidase: 104085852, 104091760, 104098373, 104102999, 104103000, 104104561, 104107187, 104111787, 104112704, 104114036; beta-glucosidase: 104094910, 104095654, 104097812, 104100272, 104100274, 104102377, 104109728, 104115299, 104115503, 104120252.
L-Phenylalanine <=> Phenylacetaldehyde. L-Phenylalanine + Oxygen + H2O <=> Phenylacetaldehyde + CO2 + Ammonia + Hydrogen peroxide (R11918, EC 4.1.1.109). Catalysed by phenylacetaldehyde synthase: 104115885.
Caffeate <=> Caffeoyl-CoA. ATP + Caffeate + CoA <=> AMP + Diphosphate + Caffeoyl-CoA (R01943, EC 6.2.1.12). Catalysed by 4-coumarate--CoA ligase: 104091892, 104098370, 104098635, 104101623, 104103518, 104107247, 104110418, 104111197, 104117423, 104118040, 104120297.
Caffeoyl-CoA <=> Eriodictyol chalcone. Caffeoyl-CoA + 3 Malonyl-CoA <=> Eriodictyol chalcone + 4 CoA + 3 CO2 (R07988, EC 2.3.1.74). Catalysed by chalcone synthase: 104102692, 104102693, 104109127, 104111718.
Eriodictyol <=> Taxifolin. Eriodictyol + 2-Oxoglutarate + Oxygen <=> Taxifolin + Succinate + CO2 (R03640, EC 1.14.11.9). Catalysed by naringenin 3-dioxygenase: 104098512.
Taxifolin <=> Quercetin. Taxifolin + 2-Oxoglutarate + Oxygen <=> Quercetin + Succinate + CO2 + H2O (R02160, EC 1.14.20.6). Catalysed by flavonol synthase: 104101386.
Isoquercitrin <=> Rutin. Isoquercitrin + UDP-L-rhamnose <=> Rutin + UDP (R04900, EC 2.4.1.159). Catalysed by flavonol-3-O-glucoside L-rhamnosyltransferase: 104084893.
Quercetin <=> Isoquercitrin. Isoquercitrin + H2O <=> Quercetin + beta-D-Glucose (R13065, EC 3.2.1.21). Catalysed by beta-glucosidase: 104085852, 104091760, 104098373, 104102999, 104103000, 104104561, 104107187, 104111787, 104112704, 104114036; beta-glucosidase: 104094910, 104095654, 104097812, 104100272, 104100274, 104102377, 104109728, 104115299, 104115503, 104120252.
Taxifolin <=> Dihydrokaempferol. Dihydrokaempferol + [Reduced NADPH---hemoprotein reductase] + Oxygen <=> Taxifolin + [Oxidized NADPH---hemoprotein reductase] + H2O (R03124, EC 1.14.14.82). Catalysed by flavonoid 3'-monooxygenase: 104093246.
Dihydrokaempferol <=> cis-3,4-Leucopelargonidin. cis-3,4-Leucopelargonidin + 2-Oxoglutarate + Oxygen <=> Dihydrokaempferol + Succinate + CO2 + H2O (R06540, EC 1.14.20.4). Catalysed by anthocyanidin synthase: ANS.
Caffeate <=> Ferulate. S-Adenosyl-L-methionine + Caffeate <=> S-Adenosyl-L-homocysteine + Ferulate (R03366, EC 2.1.1.68). Catalysed by caffeic acid 3-O-methyltransferase / acetylserotonin O-methyltransferase / flavone 3'-O-methyltransferase: 104093759, 104102219, 104112840, 104113085.
Ferulate <=> Feruloyl-CoA. ATP + Ferulate + CoA <=> AMP + Diphosphate + Feruloyl-CoA (R02194, EC 6.2.1.12). Catalysed by 4-coumarate--CoA ligase: 104091892, 104098370, 104098635, 104101623, 104103518, 104107247, 104110418, 104111197, 104117423, 104118040, 104120297.
4-Hydroxy-3-methoxy-benzaldehyde <=> Vanillylamine. 4-Hydroxy-3-methoxy-benzaldehyde + L-Alanine <=> Vanillylamine + Pyruvate (R12622, EC 2.6.1.119). Catalysed by vanillin aminotransferase: 104094231.
5-Hydroxyferuloyl-CoA <=> 5-Hydroxyconiferaldehyde. 5-Hydroxyferuloyl-CoA + NADPH + H+ <=> 5-Hydroxyconiferaldehyde + CoA + NADP+ (R06569, EC 1.2.1.44). Catalysed by cinnamoyl-CoA reductase: 104090926, 104121164.
5-Hydroxyferuloyl-CoA <=> Sinapoyl-CoA. 5-Hydroxyferuloyl-CoA + S-Adenosyl-L-methionine <=> Sinapoyl-CoA + S-Adenosyl-L-homocysteine (R06578, EC 2.1.1.104). Catalysed by caffeoyl-CoA O-methyltransferase: 104094412, 104095631, 104098960, 104098961, 104099503, 104113520.
Sinapoyl-CoA <=> Sinapoyl aldehyde. Sinapoyl aldehyde + CoA + NADP+ <=> Sinapoyl-CoA + NADPH + H+ (R02220, EC 1.2.1.44). Catalysed by cinnamoyl-CoA reductase: 104090926, 104121164.
Ferulate <=> 5-Hydroxyferulic acid. Ferulate + NADPH + H+ + Oxygen <=> 5-Hydroxyferulic acid + NADP+ + H2O (R07440, EC 1.14.13.-). Catalysed by ferulate-5-hydroxylase: 104086195, 104109108.
5-Hydroxyferulic acid <=> Sinapate. S-Adenosyl-L-methionine + 5-Hydroxyferulic acid <=> S-Adenosyl-L-homocysteine + Sinapate (R02379, EC 2.1.1.68). Catalysed by caffeic acid 3-O-methyltransferase / acetylserotonin O-methyltransferase / flavone 3'-O-methyltransferase: 104093759, 104102219, 104112840, 104113085.
Sinapate <=> Sinapoyl-CoA. ATP + Sinapate + CoA <=> AMP + Diphosphate + Sinapoyl-CoA (R02221, EC 6.2.1.12). Catalysed by 4-coumarate--CoA ligase: 104091892, 104098370, 104098635, 104101623, 104103518, 104107247, 104110418, 104111197, 104117423, 104118040, 104120297.
5-Hydroxyferulic acid <=> 5-Hydroxyferuloyl-CoA. 5-Hydroxyferulic acid + CoA + ATP <=> 5-Hydroxyferuloyl-CoA + AMP + Diphosphate (R06583, EC 6.2.1.12). Catalysed by 4-coumarate--CoA ligase: 104091892, 104098370, 104098635, 104101623, 104103518, 104107247, 104110418, 104111197, 104117423, 104118040, 104120297.
4-Coumaryl alcohol <=> p-Hydroxyphenyl lignin (R04007, EC 1.11.1.7). Catalysed by peroxidase: 104084693, 104084860, 104085745, 104086498, 104086529, 104088314, 104089311, 104089561, 104089809, 104090400, 104090952, 104091124, 104091125, 104093718, 104093719, 104093747, 104094015, 104094109, 104094555, 104094568, 104094972, 104095506, 104095520, 104096057, 104096471, 104097469, 104097756, 104098335, 104098837, 104099053, 104099054, 104099057, 104099174, 104099248, 104099772, 104099773, 104099968, 104099995, 104100743, 104100861, 104101220, 104101620, 104101759, 104102129, 104103508, 104104172, 104104199, 104104464, 104105218, 104106202, 104106217, 104107054, 104107720, 104108143, 104108241, 104108537, 104109391, 104110141, 104111450, 104111707, 104111761, 104111835, 104111967, 104112002, 104112283, 104112459, 104112548, 104112578, 104112579, 104112837, 104113414, 104113735, 104113747, 104114031, 104114182, 104114274, 104114742, 104115114, 104115379, 104115380, 104115668, 104115669, 104116208, 104116546, 104117883, 104117942, 104118432, 104118746, 104119379, 104120333, 104120334, 104121074, 108944356, 108945092, 108947858; peroxiredoxin 6: 104105996.
5-O-Caffeoylshikimic acid <=> Caffeate. 5-O-Caffeoylshikimic acid + H2O <=> Caffeate + Shikimate (R10701, EC 3.1.1.-). Catalysed by caffeoylshikimate esterase: 104090174, 104106881, 104113974, 104116745, 104119860.
Coniferyl alcohol <=> Guaiacyl lignin (R02596, EC 1.11.1.7). Catalysed by peroxidase: 104084693, 104084860, 104085745, 104086498, 104086529, 104088314, 104089311, 104089561, 104089809, 104090400, 104090952, 104091124, 104091125, 104093718, 104093719, 104093747, 104094015, 104094109, 104094555, 104094568, 104094972, 104095506, 104095520, 104096057, 104096471, 104097469, 104097756, 104098335, 104098837, 104099053, 104099054, 104099057, 104099174, 104099248, 104099772, 104099773, 104099968, 104099995, 104100743, 104100861, 104101220, 104101620, 104101759, 104102129, 104103508, 104104172, 104104199, 104104464, 104105218, 104106202, 104106217, 104107054, 104107720, 104108143, 104108241, 104108537, 104109391, 104110141, 104111450, 104111707, 104111761, 104111835, 104111967, 104112002, 104112283, 104112459, 104112548, 104112578, 104112579, 104112837, 104113414, 104113735, 104113747, 104114031, 104114182, 104114274, 104114742, 104115114, 104115379, 104115380, 104115668, 104115669, 104116208, 104116546, 104117883, 104117942, 104118432, 104118746, 104119379, 104120333, 104120334, 104121074, 108944356, 108945092, 108947858; peroxiredoxin 6: 104105996.
Sinapyl alcohol <=> Syringyl lignin (R03919, EC 1.11.1.7). Catalysed by peroxidase: 104084693, 104084860, 104085745, 104086498, 104086529, 104088314, 104089311, 104089561, 104089809, 104090400, 104090952, 104091124, 104091125, 104093718, 104093719, 104093747, 104094015, 104094109, 104094555, 104094568, 104094972, 104095506, 104095520, 104096057, 104096471, 104097469, 104097756, 104098335, 104098837, 104099053, 104099054, 104099057, 104099174, 104099248, 104099772, 104099773, 104099968, 104099995, 104100743, 104100861, 104101220, 104101620, 104101759, 104102129, 104103508, 104104172, 104104199, 104104464, 104105218, 104106202, 104106217, 104107054, 104107720, 104108143, 104108241, 104108537, 104109391, 104110141, 104111450, 104111707, 104111761, 104111835, 104111967, 104112002, 104112283, 104112459, 104112548, 104112578, 104112579, 104112837, 104113414, 104113735, 104113747, 104114031, 104114182, 104114274, 104114742, 104115114, 104115379, 104115380, 104115668, 104115669, 104116208, 104116546, 104117883, 104117942, 104118432, 104118746, 104119379, 104120333, 104120334, 104121074, 108944356, 108945092, 108947858; peroxiredoxin 6: 104105996.
2,3-Bisphospho-D-glycerate <=> 2-Phospho-D-glycerate. 2,3-Bisphospho-D-glycerate + H2O <=> 2-Phospho-D-glycerate + Orthophosphate (R09532, EC 3.1.3.80). Catalysed by multiple inositol-polyphosphate phosphatase / 2,3-bisphosphoglycerate 3-phosphatase: 104088880, 104088886.
D-Fructose 6-phosphate <=> D-Fructose 1,6-bisphosphate. Diphosphate + D-Fructose 6-phosphate <=> Orthophosphate + D-Fructose 1,6-bisphosphate (R00764, EC 2.7.1.90). Catalysed by diphosphate-dependent phosphofructokinase: 104101708, 104102131, 104104211, 104112542.
D-Ribulose 5-phosphate <=> D-Ribulose. ATP + D-Ribulose <=> ADP + D-Ribulose 5-phosphate (R01526, EC 2.7.1.47). Catalysed by D-ribulokinase: 104098083; D-ribulokinase: 104110774.
GTP <=> GMP. GTP + H2O <=> GMP + Diphosphate (R00426, EC 3.6.1.9). Catalysed by ectonucleotide pyrophosphatase/phosphodiesterase family member 1/3: 104094337.
GMP <=> GDP. GDP + H2O <=> GMP + Orthophosphate (R00328, EC 3.6.1.5). Catalysed by apyrase: 104109227; apyrase: 104108290, 104110726, 104114034, 104116308.
GDP <=> GTP. GTP + H2O <=> GDP + Orthophosphate (R00335, EC 3.6.1.5). Catalysed by apyrase: 104109227; apyrase: 104108290, 104110726, 104114034, 104116308.
GTP <=> Guanosine 3'-diphosphate 5'-triphosphate. ATP + GTP <=> AMP + Guanosine 3'-diphosphate 5'-triphosphate (R00429, EC 2.7.6.5). Catalysed by GTP pyrophosphokinase: 104091367, 104105198, 104116300.
Guanosine 3'-diphosphate 5'-triphosphate <=> Guanosine 3',5'-bis(diphosphate). Guanosine 3'-diphosphate 5'-triphosphate + H2O <=> Guanosine 3',5'-bis(diphosphate) + Orthophosphate (R03409, EC 3.6.1.11). Catalysed by exopolyphosphatase: 104100291.
GDP <=> GTP. GTP + Pyruvate <=> GDP + Phosphoenolpyruvate (R00430, EC 2.7.1.40). Catalysed by pyruvate kinase: 104088963, 104090286, 104092161, 104094846, 104097319, 104097799, 104105453, 104111396, 104117817, 104118004, 104118299.
GTP <=> 3',5'-Cyclic GMP. GTP <=> 3',5'-Cyclic GMP + Diphosphate (R00434, EC 4.6.1.2). Catalysed by phytosulfokine receptor 1: 104098933.
Guanine <=> GMP. GMP + Diphosphate <=> Guanine + 5-Phospho-alpha-D-ribose 1-diphosphate (R01229, EC 2.4.2.8). Catalysed by hypoxanthine phosphoribosyltransferase: 104118295.
Guanosine <=> Xanthosine. Guanosine + H2O <=> Xanthosine + Ammonia (R02145, EC 3.5.4.15). Catalysed by guanosine deaminase: 104116094.
Xanthine <=> Xanthosine 5'-phosphate. Xanthosine 5'-phosphate + Diphosphate <=> Xanthine + 5-Phospho-alpha-D-ribose 1-diphosphate (R02142, EC 2.4.2.8). Catalysed by hypoxanthine phosphoribosyltransferase: 104118295.
Xanthosine 5'-phosphate <=> Xanthosine. Xanthosine 5'-phosphate + H2O <=> Xanthosine + Orthophosphate (R02719, EC 3.1.3.5). Catalysed by 5'/3'-nucleotidase: 104086340, 104108863, 104109850, 104111622.
1,7-Dimethylxanthine <=> 1,7-Dimethyluric acid. 1,7-Dimethylxanthine + Oxygen + H2O <=> 1,7-Dimethyluric acid + Hydrogen peroxide (R07977, EC 1.17.3.2). Catalysed by xanthine dehydrogenase/oxidase: 104111014.
dGTP <=> dGMP. dGTP + H2O <=> dGMP + Diphosphate (R01855, EC 3.6.1.-). Catalysed by XTP/dITP diphosphohydrolase: 104090204.
Deoxyguanosine <=> dGMP. dGMP + H2O <=> Deoxyguanosine + Orthophosphate (R01968, EC 3.1.3.5, 3.1.3.89). Catalysed by 5'/3'-nucleotidase: 104086340, 104108863, 104109850, 104111622; 5'-deoxynucleotidase: 104103450, 104116891.
Dihydrofolate <=> Folate. Dihydrofolate + NAD+ <=> Folate + NADH + H+ (R02235, EC 1.5.1.3). Catalysed by dihydrofolate reductase / thymidylate synthase: 104105538.
Folate <=> Tetrahydrofolate. Tetrahydrofolate + 2 NAD+ <=> Folate + 2 NADH + 2 H+ (R00937, EC 1.5.1.3). Catalysed by dihydrofolate reductase / thymidylate synthase: 104105538.
Tetrahydrofolate <=> 10-Formyltetrahydrofolate. 10-Formyltetrahydrofolate + H2O <=> Formate + Tetrahydrofolate (R00944, EC 3.5.1.10). Catalysed by formyltetrahydrofolate deformylase: 104099554, 104108557.
Folinic acid <=> 5,10-Methenyltetrahydrofolate. ATP + Folinic acid + H+ <=> ADP + Orthophosphate + 5,10-Methenyltetrahydrofolate (R02301, EC 6.3.3.2). Catalysed by 5-formyltetrahydrofolate cyclo-ligase: 104092069, 104096267, 104121641.
Tetrahydrofolate <=> 10-Formyltetrahydrofolate. L-Methionyl-tRNA + 10-Formyltetrahydrofolate <=> Tetrahydrofolate + N-Formylmethionyl-tRNA (R03940, EC 2.1.2.9). Catalysed by methionyl-tRNA formyltransferase: 104102172.
Tetrahydrofolate <=> 5,10-Methenyltetrahydrofolate. 5'-Phosphoribosylglycinamide + 5,10-Methenyltetrahydrofolate + H2O <=> 5'-Phosphoribosyl-N-formylglycinamide + Tetrahydrofolate (R04326, EC 2.1.2.2). Catalysed by phosphoribosylglycinamide formyltransferase: 104109737.
Folate <=> Tetrahydrofolate. Tetrahydrofolate + 2 NADP+ <=> Folate + 2 NADPH + 2 H+ (R00940, EC 1.5.1.3). Catalysed by dihydrofolate reductase / thymidylate synthase: 104105538.
Dihydrofolate <=> Folate. Dihydrofolate + NADP+ <=> Folate + NADPH + H+ (R02236, EC 1.5.1.3). Catalysed by dihydrofolate reductase / thymidylate synthase: 104105538.
Methanethiol <=> Hydrogen sulfide. Methanethiol + Oxygen + H2O <=> Hydrogen sulfide + Formaldehyde + Hydrogen peroxide (R01851, EC 1.8.3.4). Catalysed by methanethiol oxidase: 104086854, 104100233.
Thiosulfate <=> Sulfite. Thiosulfate + Cyanide ion <=> Sulfite + Thiocyanate (R01931, EC 2.8.1.1). Catalysed by thiosulfate/3-mercaptopyruvate sulfurtransferase: 104085184, 104101911.
Sulfate <=> Adenylyl sulfate. ADP + Sulfate <=> Orthophosphate + Adenylyl sulfate (R00530, EC 2.7.7.5). Catalysed by sulfate adenylyltransferase (ADP) / adenylylsulfatase: 104117636.
ADP <=> AMP. ADP + H2O <=> AMP + Orthophosphate (R00122, EC 3.6.1.5). Catalysed by apyrase: 104109227; apyrase: 104108290, 104110726, 104114034, 104116308.
AMP <=> Adenosine. ATP + Adenosine <=> ADP + AMP (R00185, EC 2.7.1.20). Catalysed by adenosine kinase: 104106541, 104116281.
AMP <=> Adenine. AMP + Diphosphate <=> Adenine + 5-Phospho-alpha-D-ribose 1-diphosphate (R00190, EC 2.4.2.7). Catalysed by adenine phosphoribosyltransferase: 104104595, 104105061, 104119727.
ATP <=> AMP. ATP + H2O <=> AMP + Diphosphate (R00087, EC 3.6.1.9). Catalysed by ectonucleotide pyrophosphatase/phosphodiesterase family member 1/3: 104094337.
dATP <=> dADP. dATP + Pyruvate <=> dADP + Phosphoenolpyruvate (R01138, EC 2.7.1.40). Catalysed by pyruvate kinase: 104088963, 104090286, 104092161, 104094846, 104097319, 104097799, 104105453, 104111396, 104117817, 104118004, 104118299.
dADP <=> dAMP. ATP + dAMP <=> ADP + dADP (R01547, EC 2.7.4.3). Catalysed by adenylate kinase: 104093343, 104098142, 104098574, 104099059, 104099169, 104099519, 104100615, 104104538, 104115413; adenylate kinase: 104089955, 104103531.
dAMP <=> Deoxyadenosine. dAMP + H2O <=> Deoxyadenosine + Orthophosphate (R02088, EC 3.1.3.5, 3.1.3.89). Catalysed by 5'/3'-nucleotidase: 104086340, 104108863, 104109850, 104111622; 5'-deoxynucleotidase: 104103450, 104116891.
Sulfate <=> Adenylyl sulfate. Adenylyl sulfate + H2O <=> AMP + Sulfate (R00531, EC 3.6.2.1). Catalysed by sulfate adenylyltransferase (ADP) / adenylylsulfatase: 104117636.
Sulfite <=> Sulfate. Sulfite + Oxygen + H2O <=> Sulfate + Hydrogen peroxide (R00533, EC 1.8.3.1). Catalysed by sulfite oxidase: 104107630, 104112196.
S-Sulfanylglutathione <=> Sulfite. S-Sulfanylglutathione + Oxygen + H2O <=> Glutathione + Sulfite (R08678, EC 1.13.11.18). Catalysed by sulfur dioxygenase: 104097396, 104108865.

This pathway is Metabolic pathways - Nicotiana tomentosiformis.
KEGG pathway nto01100
